Pathway: 2-Oxocarboxylic acid metabolism - Aquitalea magnusonii
KEGG pathway amah01210
Organism: Aquitalea magnusonii (Prokaryotes > Bacteria > Betaproteobacteria > Aquitalea)
The steps and any description are KEGG's general ones. This genome's genes are matched to them by orthology.
Class: Pathway map

2-Oxocarboxylic acids, also called 2-oxo acids and alpha-keto acids, are the most elementary set of metabolites that includes pyruvate (2-oxopropanoate), 2-oxobutanoate, oxaloacetate (2-oxosuccinate) and 2-oxoglutarate. This diagram illustrates the architecture of chain extension and modification reaction modules for 2-oxocarboxylic acids. The chain extension module RM001 is a tricarboxylic pathway where acetyl-CoA derived carbon is used to extend the chain length by one. The chain modification modules RM002 (including RM032) and RM033, together with a reductive amination step (RC00006 or RC00036), generate basic and branched-chain amino acids, respectively. The modification module RM030 is used in the biosynthesis of glucosinolates, a class of plant secondary metabolites, for conversion to oxime followed by addition of thio-glucose moiety. Furthermore, the chain extension from 2-oxoadipate to 2-oxosuberate is followed by coenzyme B biosynthesis in methonogenic archaea.

[Valine/isoleucine biosynthesis, pyruvate => valine / 2-oxobutanoate => isoleucine (module M00019, complete in this genome)]
1. Pyruvate => (S)-2-Acetolactate. (S)-2-Acetolactate + CO2 <=> 2 Pyruvate (R00226, EC 2.2.1.6). Catalysed by acetolactate synthase I/II/III large subunit: DLM_3733; acetolactate synthase I/III small subunit: DLM_3732.
2. (S)-2-Acetolactate <=> 3-Hydroxy-3-methyl-2-oxobutanoic acid (R05071, EC 1.1.1.86). Catalysed by ketol-acid reductoisomerase: DLM_3731.
3. 3-Hydroxy-3-methyl-2-oxobutanoic acid => (R)-2,3-Dihydroxy-3-methylbutanoate. (R)-2,3-Dihydroxy-3-methylbutanoate + NADP+ <=> 3-Hydroxy-3-methyl-2-oxobutanoic acid + NADPH + H+ (R04440, EC 1.1.1.86). Catalysed by ketol-acid reductoisomerase: DLM_3731.
Alternative to steps 2-3: (S)-2-Acetolactate => (R)-2,3-Dihydroxy-3-methylbutanoate. (R)-2,3-Dihydroxy-3-methylbutanoate + NADP+ <=> (S)-2-Acetolactate + NADPH + H+ (R04439, EC 1.1.1.86). Catalysed by ketol-acid reductoisomerase: DLM_3731.
4. (R)-2,3-Dihydroxy-3-methylbutanoate => 3-Methyl-2-oxobutanoic acid. (R)-2,3-Dihydroxy-3-methylbutanoate <=> 3-Methyl-2-oxobutanoic acid + H2O (R04441, EC 4.2.1.9). Catalysed by dihydroxy-acid dehydratase: DLM_0456.
5. 3-Methyl-2-oxobutanoic acid <=> L-Valine. L-Valine + 2-Oxoglutarate <=> 3-Methyl-2-oxobutanoic acid + L-Glutamate (R01214, EC 2.6.1.42). Catalysed by branched-chain amino acid aminotransferase: DLM_2281.
6. New starting compound: 2-Oxobutanoate => (S)-2-Aceto-2-hydroxybutanoate. Pyruvate + 2-Oxobutanoate <=> (S)-2-Aceto-2-hydroxybutanoate + CO2 (R08648, EC 2.2.1.6). Catalysed by acetolactate synthase I/II/III large subunit: DLM_3733; acetolactate synthase I/III small subunit: DLM_3732.
7. (S)-2-Aceto-2-hydroxybutanoate <=> (R)-3-Hydroxy-3-methyl-2-oxopentanoate (R05069, EC 1.1.1.86). Catalysed by ketol-acid reductoisomerase: DLM_3731.
8. (R)-3-Hydroxy-3-methyl-2-oxopentanoate => (R)-2,3-Dihydroxy-3-methylpentanoate. (R)-2,3-Dihydroxy-3-methylpentanoate + NADP+ <=> (R)-3-Hydroxy-3-methyl-2-oxopentanoate + NADPH + H+ (R05068, EC 1.1.1.86). Catalysed by ketol-acid reductoisomerase: DLM_3731.
9. (R)-2,3-Dihydroxy-3-methylpentanoate => (S)-3-Methyl-2-oxopentanoic acid. (R)-2,3-Dihydroxy-3-methylpentanoate <=> (S)-3-Methyl-2-oxopentanoic acid + H2O (R05070, EC 4.2.1.9). Catalysed by dihydroxy-acid dehydratase: DLM_0456.
10. (S)-3-Methyl-2-oxopentanoic acid <=> L-Isoleucine. L-Isoleucine + 2-Oxoglutarate <=> (S)-3-Methyl-2-oxopentanoic acid + L-Glutamate (R02199, EC 2.6.1.42). Catalysed by branched-chain amino acid aminotransferase: DLM_2281.

[Citrate cycle, first carbon oxidation, oxaloacetate => 2-oxoglutarate (module M00010, complete in this genome)]
1. Oxaloacetate + Acetyl-CoA => Citrate. Citrate + CoA <=> Acetyl-CoA + H2O + Oxaloacetate (R00351, EC 2.3.3.1, 2.3.3.5). Catalysed by citrate synthase: DLM_0353; 2-methylcitrate synthase: DLM_1435.
2. Citrate => Isocitrate. Citrate <=> cis-Aconitate + H2O (R01325, EC 4.2.1.3). Catalysed by aconitate hydratase: DLM_2188; aconitate hydratase 2 / 2-methylisocitrate dehydratase: DLM_2020. Then: Isocitrate <=> cis-Aconitate + H2O (R01900, EC 4.2.1.3). Catalysed by aconitate hydratase: DLM_2188; aconitate hydratase 2 / 2-methylisocitrate dehydratase: DLM_2020. Alternatively: Citrate <=> Isocitrate (R01324, EC 4.2.1.3). Catalysed by aconitate hydratase: DLM_2188; aconitate hydratase 2 / 2-methylisocitrate dehydratase: DLM_2020.
3. Isocitrate => 2-Oxoglutarate. Isocitrate + NADP+ <=> Oxalosuccinate + NADPH + H+ (R01899, EC 1.1.1.42). Catalysed by isocitrate dehydrogenase: DLM_3299, DLM_3300. Then: Oxalosuccinate <=> 2-Oxoglutarate + CO2 (R00268, EC 1.1.1.42). Catalysed by isocitrate dehydrogenase: DLM_3299, DLM_3300. Alternatively: Isocitrate + NADP+ <=> 2-Oxoglutarate + CO2 + NADPH + H+ (R00267, EC 1.1.1.42). Catalysed by isocitrate dehydrogenase: DLM_3299, DLM_3300.

[Leucine biosynthesis, 2-oxoisovalerate => 2-oxoisocaproate (module M00432, complete in this genome)]
1. 3-Methyl-2-oxobutanoic acid + Acetyl-CoA => alpha-Isopropylmalate. alpha-Isopropylmalate + CoA <=> Acetyl-CoA + 3-Methyl-2-oxobutanoic acid + H2O (R01213, EC 2.3.3.13). Catalysed by 2-isopropylmalate synthase: DLM_3729.
2. alpha-Isopropylmalate => (2R,3S)-3-Isopropylmalate. alpha-Isopropylmalate <=> 2-Isopropylmaleate + H2O (R03968, EC 4.2.1.33). Catalysed by 3-isopropylmalate/(R)-2-methylmalate dehydratase large subunit: DLM_2467; 3-isopropylmalate/(R)-2-methylmalate dehydratase small subunit: DLM_2465. Then: (2R,3S)-3-Isopropylmalate <=> 2-Isopropylmaleate + H2O (R04001, EC 4.2.1.33). Catalysed by 3-isopropylmalate/(R)-2-methylmalate dehydratase large subunit: DLM_2467; 3-isopropylmalate/(R)-2-methylmalate dehydratase small subunit: DLM_2465.
3. (2R,3S)-3-Isopropylmalate => 4-Methyl-2-oxopentanoate. (2R,3S)-3-Isopropylmalate + NAD+ <=> (2S)-2-Isopropyl-3-oxosuccinate + NADH + H+ (R04426, EC 1.1.1.85). Catalysed by 3-isopropylmalate dehydrogenase: DLM_2463. Then: 4-Methyl-2-oxopentanoate + CO2 <=> (2S)-2-Isopropyl-3-oxosuccinate (R01652). Non-enzymatic.

[Ornithine biosynthesis, glutamate => ornithine (module M00028, partly present)]
1. L-Glutamate => N-Acetyl-L-glutamate. Acetyl-CoA + L-Glutamate <=> CoA + N-Acetyl-L-glutamate (R00259, EC 2.3.1.1). Catalysed by glutamate N-acetyltransferase / amino-acid N-acetyltransferase: DLM_4504; amino-acid N-acetyltransferase: DLM_0233; N-acetylglutamate synthase: DLM_2026.
2. N-Acetyl-L-glutamate => N-Acetyl-L-glutamate 5-phosphate. ATP + N-Acetyl-L-glutamate <=> ADP + N-Acetyl-L-glutamate 5-phosphate (R02649, EC 2.7.2.8). Catalysed by acetylglutamate kinase: DLM_4523.
3. N-Acetyl-L-glutamate 5-phosphate => N-Acetyl-L-glutamate 5-semialdehyde. N-Acetyl-L-glutamate 5-semialdehyde + Orthophosphate + NADP+ <=> N-Acetyl-L-glutamate 5-phosphate + NADPH + H+ (R03443, EC 1.2.1.38). Catalysed by N-acetyl-gamma-glutamyl-phosphate reductase: DLM_3329.
4. N-Acetyl-L-glutamate 5-semialdehyde => N-Acetylornithine. Reaction R02283. No gene is listed for this step.
5. N-Acetylornithine => L-Ornithine. N-Acetylornithine + H2O <=> Acetate + L-Ornithine (R00669, EC 3.5.1.16). Catalysed by acetylornithine deacetylase: DLM_1155, DLM_1653. Alternatively: N-Acetylornithine + L-Glutamate <=> L-Ornithine + N-Acetyl-L-glutamate (R02282, EC 2.3.1.35). Catalysed by glutamate N-acetyltransferase / amino-acid N-acetyltransferase: DLM_4504.

[Isoleucine biosynthesis, pyruvate => 2-oxobutanoate (module M00535, partly present)]
1. Pyruvate => (R)-2-Methylmalate. Reaction R07399. No gene is listed for this step.
2. (R)-2-Methylmalate => 2-Methylmaleate. (R)-2-Methylmalate <=> 2-Methylmaleate + H2O (R03896, EC 4.2.1.35). Catalysed by 3-isopropylmalate/(R)-2-methylmalate dehydratase large subunit: DLM_2467; 3-isopropylmalate/(R)-2-methylmalate dehydratase small subunit: DLM_2465.
3. 2-Methylmaleate => D-erythro-3-Methylmalate. 2-Methylmaleate + H2O <=> D-erythro-3-Methylmalate (R03898, EC 4.2.1.35). Catalysed by 3-isopropylmalate/(R)-2-methylmalate dehydratase large subunit: DLM_2467; 3-isopropylmalate/(R)-2-methylmalate dehydratase small subunit: DLM_2465.
4. D-erythro-3-Methylmalate => 2-Oxobutanoate. 2-Oxobutanoate + CO2 + NADH + H+ <=> D-erythro-3-Methylmalate + NAD+ (R00994, EC 1.1.1.85). Catalysed by 3-isopropylmalate dehydrogenase: DLM_2463.

[Further reactions]
Homoisocitrate => 2-Oxoadipate. Homoisocitrate + NAD+ <=> 2-Oxoadipate + CO2 + NADH + H+ (R01934, EC 1.1.1.87). Catalysed by homoisocitrate dehydrogenase: DLM_3455.
L-Aspartate => 4-Phospho-L-aspartate. ATP + L-Aspartate <=> ADP + 4-Phospho-L-aspartate (R00480, EC 2.7.2.4). Catalysed by aspartate kinase: DLM_0221.
4-Phospho-L-aspartate => L-Aspartate 4-semialdehyde. L-Aspartate 4-semialdehyde + Orthophosphate + NADP+ <=> 4-Phospho-L-aspartate + NADPH + H+ (R02291, EC 1.2.1.11). Catalysed by aspartate-semialdehyde dehydrogenase: DLM_2461, DLM_2462.
2-Oxoglutarate <=> L-Glutamate. L-Alanine + 2-Oxoglutarate <=> Pyruvate + L-Glutamate (R00258, EC 2.6.1.2). Catalysed by alanine-synthesizing transaminase: DLM_0183.
2-Oxoglutarate => Succinyl-CoA. 2-Oxoglutarate + CoA + NAD+ <=> Succinyl-CoA + CO2 + NADH + H+ (R08549, EC 1.2.1.105). Catalysed by 2-oxoglutarate dehydrogenase E1 component: DLM_0355; dihydrolipoyl dehydrogenase: DLM_0358, DLM_3771; 2-oxoglutarate dehydrogenase E2 component (dihydrolipoamide succinyltransferase): DLM_0356.
Homoisocitrate => Oxaloglutarate. Homoisocitrate + NAD+ <=> Oxaloglutarate + NADH + H+ (R04862, EC 1.1.1.87). Catalysed by homoisocitrate dehydrogenase: DLM_3455.
Oxaloglutarate => 2-Oxoadipate. Oxaloglutarate <=> 2-Oxoadipate + CO2 (R01936, EC 1.1.1.87). Catalysed by homoisocitrate dehydrogenase: DLM_3455.
2-Oxoadipate => Glutaryl-CoA. 2-Oxoadipate + CoA + NAD+ <=> Glutaryl-CoA + CO2 + NADH + H+ (R01933, EC 1.2.1.-). Catalysed by dihydrolipoyl dehydrogenase: DLM_0358, DLM_3771; 2-oxoglutarate dehydrogenase E2 component (dihydrolipoamide succinyltransferase): DLM_0356.
2-Oxoadipate <=> L-2-Aminoadipate. L-2-Aminoadipate + 2-Oxoglutarate <=> 2-Oxoadipate + L-Glutamate (R01939, EC 2.6.1.39). Catalysed by 2-aminoadipate transaminase: DLM_0304.
Pyruvate => Acetyl-CoA. Pyruvate + CoA + NAD+ <=> Acetyl-CoA + CO2 + NADH + H+ (R00209, EC 1.2.1.104). Catalysed by pyruvate dehydrogenase E1 component: DLM_3773; dihydrolipoyl dehydrogenase: DLM_0358, DLM_3771; pyruvate dehydrogenase E2 component (dihydrolipoyllysine-residue acetyltransferase): DLM_3772.
3-Methyl-2-oxobutanoic acid => 2-Methylpropanoyl-CoA. 3-Methyl-2-oxobutanoic acid + CoA + NAD+ <=> 2-Methylpropanoyl-CoA + CO2 + NADH + H+ (R01210, EC 1.2.1.25). Catalysed by dihydrolipoyl dehydrogenase: DLM_0358, DLM_3771.
2-Oxobutanoate <=> (S)-2-Aminobutanoate. (S)-2-Aminobutanoate + 2-Oxoglutarate <=> 2-Oxobutanoate + L-Glutamate (R10991, EC 2.6.1.42). Catalysed by branched-chain amino acid aminotransferase: DLM_2281.
(S)-3-Methyl-2-oxopentanoic acid => (S)-2-Methylbutanoyl-CoA. (S)-3-Methyl-2-oxopentanoic acid + CoA + NAD+ <=> (S)-2-Methylbutanoyl-CoA + CO2 + NADH + H+ (R03171, EC 1.2.1.25). Catalysed by dihydrolipoyl dehydrogenase: DLM_0358, DLM_3771.
alpha-Isopropylmalate => (2R,3S)-3-Isopropylmalate. (2R,3S)-3-Isopropylmalate <=> alpha-Isopropylmalate (R10170, EC 4.2.1.33). Catalysed by 3-isopropylmalate/(R)-2-methylmalate dehydratase large subunit: DLM_2467; 3-isopropylmalate/(R)-2-methylmalate dehydratase small subunit: DLM_2465.
(2R,3S)-3-Isopropylmalate => 4-Methyl-2-oxopentanoate. (2R,3S)-3-Isopropylmalate + NAD+ <=> 4-Methyl-2-oxopentanoate + CO2 + NADH + H+ (R10052, EC 1.1.1.85). Catalysed by 3-isopropylmalate dehydrogenase: DLM_2463.
4-Methyl-2-oxopentanoate <=> L-Leucine. L-Leucine + 2-Oxoglutarate <=> 4-Methyl-2-oxopentanoate + L-Glutamate (R01090, EC 2.6.1.42). Catalysed by branched-chain amino acid aminotransferase: DLM_2281.
4-Methyl-2-oxopentanoate => 3-Methylbutanoyl-CoA. 4-Methyl-2-oxopentanoate + CoA + NAD+ <=> 3-Methylbutanoyl-CoA + CO2 + NADH + H+ (R01651, EC 1.2.1.25). Catalysed by dihydrolipoyl dehydrogenase: DLM_0358, DLM_3771.
L-Alanine <=> Pyruvate. L-Alanine + Glyoxylate <=> Pyruvate + Glycine (R00369, EC 2.6.1.-). Catalysed by 2-aminoadipate transaminase: DLM_0304.
2-(2'-Methylthio)ethylmalic acid <=> 3-(2'-Methylthio)ethylmalic acid (R08620, EC 4.2.1.170). Catalysed by 3-isopropylmalate/(R)-2-methylmalate dehydratase large subunit: DLM_2467.
Links 2-Oxo-5-methylthiopentanoic acid and Homomethionine. 2-Oxo-5-methylthiopentanoic acid + L-Amino acid <=> Homomethionine + 2-Oxo acid (R08622, EC 2.6.1.-). Catalysed by branched-chain amino acid aminotransferase: DLM_2281.
2-(3'-Methylthio)propylmalic acid <=> 3-(3'-Methylthio)propylmalic acid (R08624, EC 4.2.1.170). Catalysed by 3-isopropylmalate/(R)-2-methylmalate dehydratase large subunit: DLM_2467.
Links 2-Oxo-6-methylthiohexanoic acid and Dihomomethionine. 2-Oxo-6-methylthiohexanoic acid + L-Amino acid <=> Dihomomethionine + 2-Oxo acid (R08626, EC 2.6.1.-). Catalysed by branched-chain amino acid aminotransferase: DLM_2281.
2-(4'-Methylthio)butylmalic acid <=> 3-(4'-Methylthio)butylmalic acid (R08628, EC 4.2.1.170). Catalysed by 3-isopropylmalate/(R)-2-methylmalate dehydratase large subunit: DLM_2467.
2-(5'-Methylthio)pentylmalic acid <=> 3-(5'-Methylthio)pentylmalic acid (R08634, EC 4.2.1.170). Catalysed by 3-isopropylmalate/(R)-2-methylmalate dehydratase large subunit: DLM_2467.
2-(6'-Methylthio)hexylmalic acid <=> 3-(6'-Methylthio)hexylmalic acid (R08641, EC 4.2.1.170). Catalysed by 3-isopropylmalate/(R)-2-methylmalate dehydratase large subunit: DLM_2467.
2-(7'-Methylthio)heptylmalic acid <=> 3-(7'-Methylthio)heptylmalic acid (R08645, EC 4.2.1.170). Catalysed by 3-isopropylmalate/(R)-2-methylmalate dehydratase large subunit: DLM_2467.

[Modules complete in this genome]
Valine/isoleucine biosynthesis, pyruvate => valine / 2-oxobutanoate => isoleucine (M00019)
Citrate cycle, first carbon oxidation, oxaloacetate => 2-oxoglutarate (M00010)
Leucine biosynthesis, 2-oxoisovalerate => 2-oxoisocaproate (M00432)
Pyruvate oxidation, pyruvate => acetyl-CoA (M00307)

[Related pathways]
Citrate cycle (TCA cycle); Arginine biosynthesis; Alanine, aspartate and glutamate metabolism; Glycine, serine and threonine metabolism; Cysteine and methionine metabolism; Valine, leucine and isoleucine biosynthesis; Lysine biosynthesis; Lysine degradation; Pyruvate metabolism; Propanoate metabolism; Methane metabolism
